One subsystem of HOT1A3_DRAM_genome_annotated_KO_2023_05_03_10_00_30_gapfill_model_SEED_model (wosnat/HOT1A3-model), a genome-scale metabolic model of an organism or community that the file does not name: 19 reactions and 6 genes.
The model file names no subsystems; reactions are grouped by the subsystem or pathway that their identifiers have in BiGG, VMH, KEGG or MetaCyc, so a group may be only a fragment of its pathway.

1. 1 1 dichloroethylene epoxide glutathione S chloroepoxyethyltransferase 2 S glutathionylacetyl chloride forming, EC 2.5.1.18
   GSH + 2,2-Dichlorooxirane <-> H+ + Cl- + 2-(S-Glutathionyl)acetyl chloride  (cytosol_0)
   Genes: ACZ81_RS00775 or ACZ81_RS18235 or ACZ81_RS14980 or ACZ81_RS19825 or ACZ81_RS08480

2. chloroacetyl chloride glutathione S chloroacetyltransferase, EC 2.5.1.18
   GSH + Chloroacetyl chloride <-> H+ + Cl- + S-(2-Chloroacetyl)glutathione  (cytosol_0)
   Genes: ACZ81_RS14980 or ACZ81_RS19825 or ACZ81_RS08480 or ACZ81_RS00775 or ACZ81_RS18235

3. 2 S glutathionylacetyl chloride glutathione 2 S glutathionylacetyltransferase, EC 2.5.1.18
   GSH + 2-(S-Glutathionyl)acetyl chloride <-> H+ + Cl- + 2-(S-Glutathionyl)acetyl glutathione  (cytosol_0)
   Genes: ACZ81_RS00775 or ACZ81_RS18235 or ACZ81_RS14980 or ACZ81_RS08480 or ACZ81_RS19825

4. trichloroethene glutathione S 1 2 dichlorovinyltransferase, EC 2.5.1.18
   GSH + TCE <-> H+ + Cl- + DCVG  (cytosol_0)
   Genes: ACZ81_RS18235 or ACZ81_RS00775 or ACZ81_RS08480 or ACZ81_RS19825 or ACZ81_RS14980

5. 1R glutathionyl 2R hydroxy 1 2 dihydronaphthalene glutathione lyase epoxide forming, EC 2.5.1.18
   GSH + (1S,2R)-Naphthalene epoxide <-> (1R)-Glutathionyl-(2R)-hydroxy-1,2-dihydronaphthalene  (cytosol_0)
   Genes: ACZ81_RS14980 or ACZ81_RS19825 or ACZ81_RS08480 or ACZ81_RS00775 or ACZ81_RS18235

6. 1 nitro 7 hydroxy 8 glutathionyl 7 8 dihydronaphthalene glutathione lyase epoxide forming, EC 2.5.1.18
   GSH + 1-Nitronaphthalene-7,8-oxide <-> 1-Nitro-7-hydroxy-8-glutathionyl-7,8-dihydronaphthalene  (cytosol_0)
   Genes: ACZ81_RS00775 or ACZ81_RS18235 or ACZ81_RS14980 or ACZ81_RS08480 or ACZ81_RS19825

7. 1 2 dibromoethane glutathione ethylenetransferase episulfonium forming, EC 2.5.1.18
   GSH + 1,2-Dibromoethane <-> H+ + 2 HBr + Glutathione episulfonium ion  (cytosol_0)
   Genes: ACZ81_RS18235 or ACZ81_RS00775 or ACZ81_RS08480 or ACZ81_RS19825 or ACZ81_RS14980

8. 2 bromoacetaldehyde glutathione S formylmethyltransferase, EC 2.5.1.18
   GSH + 2-Bromoacetaldehyde <-> H+ + HBr + S-(Formylmethyl)glutathione  (cytosol_0)
   Genes: ACZ81_RS18235 or ACZ81_RS00775 or ACZ81_RS19825 or ACZ81_RS08480 or ACZ81_RS14980

9. 1 nitro 7 glutathionyl 8 hydroxy 7 8 dihydronaphthalene glutathione lyase epoxide forming, EC 2.5.1.18
   GSH + 1-Nitronaphthalene-7,8-oxide <-> 1-Nitro-7-glutathionyl-8-hydroxy-7,8-dihydronaphthalene  (cytosol_0)
   Genes: ACZ81_RS18235 or ACZ81_RS00775 or ACZ81_RS19825 or ACZ81_RS08480 or ACZ81_RS14980

10. 1R hydroxy 2R glutathionyl 1 2 dihydronaphthalene glutathione lyase epoxide forming, EC 2.5.1.18
   GSH + (1R,2S)-Naphthalene epoxide <-> (1R)-Hydroxy-(2R)-glutathionyl-1,2-dihydronaphthalene  (cytosol_0)
   Genes: ACZ81_RS18235 or ACZ81_RS00775 or ACZ81_RS19825 or ACZ81_RS08480 or ACZ81_RS14980

11. 1 nitro 5 hydroxy 6 glutathionyl 5 6 dihydronaphthalene glutathione lyase epoxide forming, EC 2.5.1.18
   GSH + 1-Nitronaphthalene-5,6-oxide <-> 1-Nitro-5-hydroxy-6-glutathionyl-5,6-dihydronaphthalene  (cytosol_0)
   Genes: ACZ81_RS00775 or ACZ81_RS18235 or ACZ81_RS14980 or ACZ81_RS19825 or ACZ81_RS08480

12. S 2 2 dichloro 1 hydroxyethyl glutathione 2 2 dichloroacetaldehyde lyase glutathione forming, EC 2.5.1.18
   GSH + 2,2-Dichloroacetaldehyde <-> S-(2,2-Dichloro-1-hydroxy)ethyl glutathione  (cytosol_0)
   Genes: ACZ81_RS19825 or ACZ81_RS08480 or ACZ81_RS14980 or ACZ81_RS18235 or ACZ81_RS00775

13. 1 nitro 5 glutathionyl 6 hydroxy 5 6 dihydronaphthalene glutathione lyase epoxide forming, EC 2.5.1.18
   GSH + 1-Nitronaphthalene-5,6-oxide <-> 1-Nitro-5-glutathionyl-6-hydroxy-5,6-dihydronaphthalene  (cytosol_0)
   Genes: ACZ81_RS00775 or ACZ81_RS18235 or ACZ81_RS14980 or ACZ81_RS08480 or ACZ81_RS19825

14. 3 4 dihydro 3 hydroxy 4 S glutathionyl bromobenzene glutathione lyase epoxide forming, EC 2.5.1.18
   GSH + Bromobenzene-3,4-oxide <-> 3,4-Dihydro-3-hydroxy-4-S-glutathionyl bromobenzene  (cytosol_0)
   Genes: ACZ81_RS00775 or ACZ81_RS18235 or ACZ81_RS14980 or ACZ81_RS19825 or ACZ81_RS08480

15. 1S hydroxy 2S glutathionyl 1 2 dihydronaphthalene glutathione lyase epoxide forming, EC 2.5.1.18
   GSH + (1S,2R)-Naphthalene epoxide <-> (1S)-Hydroxy-(2S)-glutathionyl-1,2-dihydronaphthalene  (cytosol_0)
   Genes: ACZ81_RS18235 or ACZ81_RS00775 or ACZ81_RS08480 or ACZ81_RS19825 or ACZ81_RS14980

16. Trichloroethanol:NAD+ oxidoreductase, EC 1.1.1.1
   NADH + H+ + Chloral hydrate <-> H2O + NAD + Trichloroethanol  (cytosol_0)
   Genes: ACZ81_RS15075

17. 7 8 dihydro 7 hydroxy 8 S glutathionyl benzoapyrene hydrolase, EC 2.5.1.18
   GSH + Benzo[a]pyrene-7,8-diol <-> H2O + 7,8-Dihydro-7-hydroxy-8-S-glutathionyl-benzo[a]pyrene  (cytosol_0)
   Genes: ACZ81_RS00775 or ACZ81_RS18235 or ACZ81_RS14980 or ACZ81_RS08480 or ACZ81_RS19825

18. 2 3 dihydro 2 S glutathionyl 3 hydroxy bromobenzene glutathione lyase epoxide forming, EC 2.5.1.18
   GSH + Bromobenzene-2,3-oxide <-> 2,3-Dihydro-2-S-glutathionyl-3-hydroxy bromobenzene  (cytosol_0)
   Genes: ACZ81_RS14980 or ACZ81_RS08480 or ACZ81_RS19825 or ACZ81_RS00775 or ACZ81_RS18235

19. 4 5 dihydro 4 hydroxy 5 S glutathionyl benzoapyrene glutathione lyase epoxide forming, EC 2.5.1.18
   GSH + Benzo[a]pyrene-4,5-oxide <-> 4,5-Dihydro-4-hydroxy-5-S-glutathionyl-benzo[a]pyrene  (cytosol_0)
   Genes: ACZ81_RS08480 or ACZ81_RS19825 or ACZ81_RS14980 or ACZ81_RS18235 or ACZ81_RS00775

Subsystem: Metabolism of xenobiotics by cytochrome P450